De Novo Triacylglycerol Biosynthesis TG(14:0/22:0/22:5(4Z,7Z,10Z,13Z,16Z)) (SMP0016349, PW017224)

Organism: Homo sapiens
Category: Metabolic

Description
A triglyceride (TG, triacylglycerol, TAG, or triacylglyceride) is an ester derived from glycerol and three fatty acids. Triglycerides are the main constituents of body fat in humans and other animals, as well as vegetable fat. They are also present in the blood to enable the bidirectional transference of adipose fat and blood glucose from the liver, and are a major component of human skin oils. (Wikipedia) De novo biosynthesis of triglycerides is also known as the phosphatidic acid pathway, and it is mainly associated with the liver and adipose tissue. All membrane-localized enzymes are coloured dark green in the image. First, dihydroxyacetone phosphate (or glycerone phosphate) from glycolysis is used by the cytosolic enzyme glycerol-3-phosphate dehydrogenase [NAD(+)] to synthesize sn-glycerol 3-phosphate. Second, the mitochondrial outer membrane enzyme glycerol-3-phosphate acyltransferase esterifies an acyl-group to the sn-1 position of sn-glycerol 3-phosphate to form 1-acyl-sn-glycerol 3-phosphate (lysophosphatidic acid or LPA). The next three steps are localized to the endoplasmic reticulum membrane. The enzyme 1-acyl-sn-glycerol-3-phosphate acyltransferase converts LPA into phosphatidic acid (1,2-diacyl-sn-glycerol 3-phosphate) by esterifying an acyl-group to the sn-2 position of the glycerol backbone. Next, magnesium-dependent phosphatidate phosphatase catalyzes the conversion of phosphatidic acid into diacylglycerol. Last, the enzyme diacylglycerol O-acyltransferase synthesizes triacylglycerol from diacylglycerol and a fatty acyl-CoA.

Reactions
1. NADH + Dihydroxyacetone phosphate + Hydrogen Ion => NAD + Glycerol 3-phosphate; catalysed by Glycerol-3-phosphate dehydrogenase [NAD(+)], cytoplasmic (GPD1)
2. Tetradecanoyl-CoA + Glycerol 3-phosphate => Coenzyme A + LPA(14:0/0:0); catalysed by Glycerol-3-phosphate acyltransferase 1, mitochondrial (GPAM)
3. LPA(14:0/0:0) + Docosanoyl-CoA => Coenzyme A + PA(14:0/22:0); catalysed by 1-acyl-sn-glycerol-3-phosphate acyltransferase alpha (AGPAT1)
4. Water + PA(14:0/22:0) => DG(14:0/22:0/0:0) + Phosphate; catalysed by Phosphatidate phosphatase LPIN1 (LPIN1)
5. DG(14:0/22:0/0:0) + Osbondoyl-CoA => Coenzyme A + TG(14:0/22:0/22:5(4Z,7Z,10Z,13Z,16Z)); catalysed by Diacylglycerol O-acyltransferase 1 (DGAT1)

Linked pathways
Glycolysis via Dihydroxyacetone phosphate

Proteins
Glycerol-3-phosphate acyltransferase 1, mitochondrial (GPAM, Q9HCL2); Glycerol-3-phosphate dehydrogenase [NAD(+)], cytoplasmic (GPD1, P21695); 1-acyl-sn-glycerol-3-phosphate acyltransferase alpha (AGPAT1, Q99943); Diacylglycerol O-acyltransferase 1 (DGAT1, O75907); Phosphatidate phosphatase LPIN1 (LPIN1, Q14693)

Metabolites
Coenzyme A; DG(14:0/22:0/0:0); Dihydroxyacetone phosphate; Docosanoyl-CoA; Glycerol 3-phosphate; Hydrogen Ion; LPA(14:0/0:0); NAD; NADH; Osbondoyl-CoA; PA(14:0/22:0); Phosphate; TG(14:0/22:0/22:5(4Z,7Z,10Z,13Z,16Z)); Tetradecanoyl-CoA; Water

References
PMID 18238778, PMID 21873652, PMID 16214399, PMID 8944226, PMID 24549054, PMID 7772607, PMID 14702039, PMID 17974005